Pathway: Non-homologous end-joining - Streptomyces malaysiensis subsp. malaysiensis DSM 4137
KEGG pathway smal03450
Organism: Streptomyces malaysiensis subsp. malaysiensis DSM 4137 (Prokaryotes > Bacteria > Actinomycetota > Streptomyces)
The steps and any description are KEGG's general ones. This genome's genes are matched to them by orthology.
Class: Genetic Information Processing > Replication and repair

## Genes
- SMALA_4605: putative Ku70/Ku80 protein [K10979]
- SMALA_3989: ATP-dependent DNA ligase [K01971; EC 6.5.1.1]
- SMALA_4606: DNA ligase [K01971; EC 6.5.1.1]
